The Consensus Genome-Scale Metabolic Model of Yeast (hongzhonglu/digital_cell_course): Oxidative phosphorylation
Organism: Saccharomyces cerevisiae S288C
15 reactions and 82 genes.

reaction | equation | compartment | EC | gene rule | PMID
ATP synthase | ADP [mitochondrion] + 3 H+ [cytoplasm] + phosphate [mitochondrion] -> ATP [mitochondrion] + 2 H+ [mitochondrion] + H2O [mitochondrion] | several | 3.6.3.14 | (ATP8 [Q0080] and ATP6 [Q0085] and OLI1 [Q0130] and ATP1 [YBL099W] and ATP3 [YBR039W] and ATP16 [YDL004W] and ATP5 [YDR298C] and TIM11 [YDR322C-A] and ATP17 [YDR377W] and ATP2 [YJR121W] and ATP7 [YKL016C] and ATP14 [YLR295C] and ATP18 [YML081C-A] and ATP4 [YPL078C] and ATP15 [YPL271W]) or (ATP8 [Q0080] and ATP6 [Q0085] and OLI1 [Q0130] and ATP1 [YBL099W] and ATP3 [YBR039W] and ATP16 [YDL004W] and ATP5 [YDR298C] and ATP17 [YDR377W] and ATP2 [YJR121W] and ATP7 [YKL016C] and ATP14 [YLR295C] and ATP18 [YML081C-A] and ATP4 [YPL078C] and ATP15 [YPL271W] and ATP20 [YPR020W]) or (ATP8 [Q0080] and ATP6 [Q0085] and OLI1 [Q0130] and ATP1 [YBL099W] and ATP3 [YBR039W] and ATP16 [YDL004W] and ATP5 [YDR298C] and TIM11 [YDR322C-A] and ATP17 [YDR377W] and ATP2 [YJR121W] and ATP7 [YKL016C] and ATP14 [YLR295C] and ATP18 [YML081C-A] and ATP4 [YPL078C] and ATP15 [YPL271W] and ATP12 [YJL180C] and ATP10 [YLR393W] and ATP11 [YNL315C] and ATP19 [YOL077W-A] and VMA9 [YCL005W-A]) | 6223276, 10576729
ATPase, cytosolic | ATP [cytoplasm] + H2O [cytoplasm] -> ADP [cytoplasm] + H+ [extracellular] + phosphate [cytoplasm] | several | 3.6.1.5, 3.6.3.6 | (PMP1 [YCR024C-A] and PMP2 [YEL017C-A] and PMA1 [YGL008C]) or (PMP1 [YCR024C-A] and PMP2 [YEL017C-A] and PMA2 [YPL036W]) or YND1 [YER005W] | 10409709
Heme O synthase | farnesyl diphosphate + ferroheme b + H2O -> diphosphate + heme o | mitochondrion | 2.5.1.- | COX10 [YPL172C] | 11788607
inorganic diphosphatase | diphosphate + H2O -> H+ + 2 phosphate | cytoplasm | 3.6.1.1 | IPP1 [YBR011C] | 8224193
inorganic diphosphatase | diphosphate + H2O -> H+ + 2 phosphate | mitochondrion | 3.6.1.1 | PPA2 [YMR267W] | 1648084
succinate dehydrogenase (ubiquinone-6) | succinate + ubiquinone-6 <-> fumarate + ubiquinol-6 | mitochondrion | 1.3.5.1 | (SDH4 [YDR178W] and SDH9 [YJL045W] and SDH3 [YKL141W] and SDH2 [YLL041C]) or (SDH4 [YDR178W] and SDH3 [YKL141W] and SDH1 [YKL148C] and SDH2 [YLL041C]) or (SHH4 [YLR164W] and SDH9 [YJL045W] and SDH3 [YKL141W] and SDH2 [YLL041C]) | 9929002
V-ATPase, Golgi | ATP [cytoplasm] + H+ [cytoplasm] + H2O [cytoplasm] -> ADP [cytoplasm] + 2 H+ [Golgi] + phosphate [cytoplasm] | several | 3.1.-.-, 3.6.3.14 | VMA2 [YBR127C] and VMA1 [YDL185W] and VMA3 [YEL027W] and VMA8 [YEL051W] and VMA7 [YGR020C] and VMA16 [YHR026W] and VMA10 [YHR039C-A] and VMA5 [YKL080W] and VMA6 [YLR447C] and STV1 [YMR054W] and VMA4 [YOR332W] and VMA11 [YPL234C] and VMA13 [YPR036W] | 11278748, 11836511
V-ATPase, vacuole | ATP [cytoplasm] + H+ [cytoplasm] + H2O [cytoplasm] -> ADP [cytoplasm] + 2 H+ [vacuole] + phosphate [cytoplasm] | several | 3.1.-.-, 3.6.3.14 | VMA2 [YBR127C] and VMA1 [YDL185W] and VMA3 [YEL027W] and VMA8 [YEL051W] and VMA7 [YGR020C] and VMA16 [YHR026W] and VMA10 [YHR039C-A] and VMA5 [YKL080W] and VMA6 [YLR447C] and VPH1 [YOR270C] and VMA4 [YOR332W] and VMA11 [YPL234C] and VMA13 [YPR036W] | 11278748, 11836511
acetyl-CoA ACP transacylase | acetyl-CoA + ACP1 <-> acetyl-ACP + CoA | mitochondrion | - | ACP1 [YKL192C] | 15387819
B-ketoacyl-ACP synthase (acetoacetyl-ACP) | acetyl-ACP + carboxyacetyl-ACP + H+ -> CO2 + ACP1 + acetoacetyl-ACP | mitochondrion | 2.3.1.41 | CEM1 [YER061C] and ACP1 [YKL192C] | 8412701
malonyl-CoA-ACP transacylase | malonyl-CoA + ACP1 <-> carboxyacetyl-ACP + CoA | mitochondrion | 2.3.1.39 | ACP1 [YKL192C] and MCT1 [YOR221C] | 15387819
B-ketoacyl-ACP synthase (3-oxo-hexanoyl-ACP) | carboxyacetyl-ACP + H+ + butanoyl-ACP -> CO2 + ACP1 + 3-oxo-hexanoyl-ACP | mitochondrion | 2.3.1.41 | CEM1 [YER061C] and ACP1 [YKL192C] | 8412701
B-ketoacyl-ACP synthase (3-oxo-octanoyl-ACP) | carboxyacetyl-ACP + H+ + hexanoyl-ACP -> CO2 + ACP1 + 3-oxo-octanoyl-ACP | mitochondrion | 2.3.1.41 | CEM1 [YER061C] and ACP1 [YKL192C] | 8412701
ferrocytochrome-c:oxygen oxidoreductase | ferrocytochrome c [mitochondrion] + 1.266 H+ [mitochondrion] + 0.25 oxygen [mitochondrion] -> ferricytochrome c [mitochondrion] + 0.633 H+ [cytoplasm] + 0.5 H2O [mitochondrion] | several | 1.9.3.1 | (COX1 [Q0045] and COX2 [Q0250] and COX3 [Q0275] and COX9 [YDL067C] and CYC7 [YEL039C] and COX4 [YGL187C] and COX13 [YGL191W] and COX6 [YHR051W] and COX5B [YIL111W] and COX12 [YLR038C] and COX8 [YLR395C] and COX7 [YMR256C]) or (COX1 [Q0045] and COX2 [Q0250] and COX3 [Q0275] and COX9 [YDL067C] and CYC7 [YEL039C] and COX4 [YGL187C] and COX13 [YGL191W] and COX6 [YHR051W] and COX12 [YLR038C] and COX8 [YLR395C] and COX7 [YMR256C] and COX5A [YNL052W]) or (COX1 [Q0045] and COX2 [Q0250] and COX3 [Q0275] and COX9 [YDL067C] and COX4 [YGL187C] and COX13 [YGL191W] and COX6 [YHR051W] and COX5B [YIL111W] and CYC1 [YJR048W] and COX12 [YLR038C] and COX8 [YLR395C] and COX7 [YMR256C]) or (COX1 [Q0045] and COX2 [Q0250] and COX3 [Q0275] and COX9 [YDL067C] and COX4 [YGL187C] and COX13 [YGL191W] and COX6 [YHR051W] and CYC1 [YJR048W] and COX12 [YLR038C] and COX8 [YLR395C] and COX7 [YMR256C] and COX5A [YNL052W]) or (COX1 [Q0045] and COX2 [Q0250] and COX3 [Q0275] and COX9 [YDL067C] and COX23 [YHR116W] and COX20 [YDR231C] and COX18 [YGR062C] and COX16 [YJL003W] and COX11 [YPL132W] and COX19 [YLL018C-A]) | 21964735
ubiquinol:ferricytochrome c reductase | 2 ferricytochrome c [mitochondrion] + 1.266 H+ [mitochondrion] + ubiquinol-6 [mitochondrion] -> 2 ferrocytochrome c [mitochondrion] + 2.532 H+ [cytoplasm] + ubiquinone-6 [mitochondrion] | several | 1.10.2.2 | (COB [Q0105] and COR1 [YBL045C] and QCR7 [YDR529C] and RIP1 [YEL024W] and CYC7 [YEL039C] and QCR6 [YFR033C] and QCR9 [YGR183C] and QCR10 [YHR001W-A] and QCR8 [YJL166W] and CYT1 [YOR065W] and QCR2 [YPR191W]) or (COB [Q0105] and COR1 [YBL045C] and QCR7 [YDR529C] and RIP1 [YEL024W] and QCR6 [YFR033C] and QCR9 [YGR183C] and QCR10 [YHR001W-A] and QCR8 [YJL166W] and CYC1 [YJR048W] and CYT1 [YOR065W] and QCR2 [YPR191W]) | -

Genes: ACP1, ATP8, ATP6, OLI1, ATP1, ATP3, ATP16, ATP5, TIM11, ATP17, ATP2, ATP7, ATP14, ATP18, ATP4, ATP15, ATP20, ATP12, ATP10, ATP11, ATP19, VMA9, PMP1, PMP2, PMA1, PMA2, YND1, COX1, COX2, COX3, COX9, CYC7, COX4, COX13, COX6, COX5B, COX12, COX8, COX7, COX5A, CYC1, COX23, COX20, COX18, COX16, COX11, COX19, COB, COR1, QCR7, RIP1, QCR6, QCR9, QCR10, QCR8, CYT1, QCR2, COX10, IPP1, PPA2, MCT1, SDH4, SDH9, SDH3, SDH2, SDH1, SHH4, CEM1, VMA2, VMA1, VMA3, VMA8, VMA7, VMA16, VMA10, VMA5, VMA6, STV1, VMA4, VMA11, VMA13, VPH1